Cardiolipin Biosynthesis CL(i-15:0/i-18:0/21:0/25:0) (SMP0465463)

Organism: Homo sapiens
Category: Metabolite Pathway / Metabolic

Description
Cardiolipin (CL) is an important component of the inner mitochondrial membrane where it constitutes about 20% of the total lipid composition. It is essential for the optimal function of numerous enzymes that are involved in mitochondrial energy metabolism (Wikipedia). Cardiolipin biosynthesis occurs mainly in the mitochondria, but there also exists an alternative synthesis route for CDP-diacylglycerol that takes place in the endoplasmic reticulum. This second route may supplement this pathway. All membrane-localized enzymes are coloured dark green in the image. First, dihydroxyacetone phosphate (or glycerone phosphate) from glycolysis is used by the cytosolic enzyme glycerol-3-phosphate dehydrogenase [NAD(+)] to synthesize sn-glycerol 3-phosphate. Second, the mitochondrial outer membrane enzyme glycerol-3-phosphate acyltransferase esterifies an acyl-group to the sn-1 position of sn-glycerol 3-phosphate to form 1-acyl-sn-glycerol 3-phosphate (lysophosphatidic acid or LPA). Third, the enzyme 1-acyl-sn-glycerol-3-phosphate acyltransferase converts LPA into phosphatidic acid (PA or 1,2-diacyl-sn-glycerol 3-phosphate) by esterifying an acyl-group to the sn-2 position of the glycerol backbone. PA is then transferred to the inner mitochondrial membrane to continue cardiolipin synthesis. Fourth, magnesium-dependent phosphatidate cytidylyltransferase catalyzes the conversion of PA into CDP-diacylglycerol. Fifth, CDP-diacylglycerol--glycerol-3-phosphate 3-phosphatidyltransferase synthesizes phosphatidylglycerophosphate (PGP). Sixth, phosphatidylglycerophosphatase and protein-tyrosine phosphatase dephosphorylates PGP to form phosphatidylglycerol (PG). Last, cardiolipin synthase catalyzes the synthesis of cardiolipin by transferring a phosphatidyl group from a second CDP-diacylglycerol to PG. It requires a divalent metal cation cofactor.

References
PMID 16678169, PMID 21173190, PMID 22409430, PMID 16460752, PMID 24549054, PMID 7772607, PMID 14702039, PMID 17974005